Path2Models BMID000000142393: One carbon pool by folate
Organism: Actinoplanes sp. (strain ATCC 31044 / CBS 674.73 / SE50/110)
25 reactions and 15 genes.
The model assigns no subsystems; reactions are grouped by the KEGG pathway of their KEGG reaction, so a group may be only a fragment of its pathway. Arrows are two-way because the pipeline did not curate directions.

1. 5,10-Methylenetetrahydrofolate:dUMP C-methyltransferase, EC 2.1.1.45
   (6R)-5,10-methylenetetrahydrofolate + dUMP <=> dTMP + dihydrofolate(2-)  (intracellular)
   Genes: ACPL_7080
   KEGG R02101

2. 5,6,7,8-tetrahydrofolate:NAD+ oxidoreductase, EC 1.5.1.3
   H(+) + NADH(2-) + dihydrofolate(2-) <=> (6S)-5,6,7,8-tetrahydrofolate + NAD(+)  (intracellular)
   Genes: ACPL_7079
   KEGG R00936

3. dihydrofolate:NAD+ oxidoreductase, EC 1.5.1.3
   H(+) + NADH(2-) + folate <=> dihydrofolate(2-) + NAD(+)  (intracellular)
   Genes: ACPL_7079
   KEGG R02235

4. 5,6,7,8-tetrahydrofolate:NADP+ oxidoreductase, EC 1.5.1.3
   H(+) + dihydrofolate(2-) + NADPH <=> NADP(+) + (6S)-5,6,7,8-tetrahydrofolate  (intracellular)
   Genes: ACPL_7079
   KEGG R00939

5. dihydrofolate:NADP+ oxidoreductase, EC 1.5.1.3
   H(+) + NADPH + folate <=> dihydrofolate(2-) + NADP(+)  (intracellular)
   Genes: ACPL_7079
   KEGG R02236

6. 5-methyltetrahydrofolate:NADP+ oxidoreductase, EC 1.5.1.20, 1.7.99.5
   H(+) + (6R)-5,10-methylenetetrahydrofolate + NADPH <=> 5-methyltetrahydrofolate(2-) + NADP(+)  (intracellular)
   Genes: ACPL_1709
   KEGG R01224

7. 5-Methyltetrahydrofolate:L-homocysteine S-methyltransferase, EC 2.1.1.13, 2.1.1.14
   L-methionine zwitterion + (6S)-5,6,7,8-tetrahydrofolate <=> homocysteine zwitterion + 5-methyltetrahydrofolate(2-)  (intracellular)
   Genes: ACPL_1947
   KEGG R00946

8. 5-methyltetrahydrofolate:NAD+ oxidoreductase, EC 1.5.1.20
   H(+) + NADH(2-) + (6R)-5,10-methylenetetrahydrofolate <=> 5-methyltetrahydrofolate(2-) + NAD(+)  (intracellular)
   Genes: ACPL_1709
   KEGG R07168

9. 5-methyltetrahydrofolate:ferredoxin oxidoreductase, EC 1.5.7.1
   2 H(+) + 2 reduced ferredoxin + (6R)-5,10-methylenetetrahydrofolate <=> 2 oxidized ferredoxin + 5-methyltetrahydrofolate(2-)  (intracellular)
   Genes: ACPL_1709
   KEGG R01217

10. 5,6,7,8-tetrahydrofolate:NAD+ oxidoreductase, EC 1.5.1.3
   2 H(+) + 2 NADH(2-) + folate <=> (6S)-5,6,7,8-tetrahydrofolate + 2 NAD(+)  (intracellular)
   Genes: ACPL_7079
   KEGG R00937

11. 5,10-methylenetetrahydrofolate:NAD+ oxidoreductase, EC 1.5.1.15, 1.5.1.5
   (6R)-5,10-methylenetetrahydrofolate + NAD(+) <=> NADH(2-) + (6R)-5,10-methenyltetrahydrofolate  (intracellular)
   Genes: ACPL_7100
   KEGG R01218

12. R04326, EC 2.1.2.2
   H2O + N(1)-(5-phospho-D-ribosyl)glycinamide(1-) + (6R)-5,10-methenyltetrahydrofolate <=> 2 H(+) + N(2)-formyl-N(1)-(5-phospho-D-ribosyl)glycinamide(2-) + (6S)-5,6,7,8-tetrahydrofolate  (intracellular)
   Genes: ACPL_6226 or ACPL_896
   KEGG R04326

13. 10-Formyltetrahydrofolate:5'-phosphoribosylglycinamide formyltransferase, EC 2.1.2.2
   H(+) + N(2)-formyl-N(1)-(5-phospho-D-ribosyl)glycinamide(2-) + (6S)-5,6,7,8-tetrahydrofolate <=> 10-formyltetrahydrofolate(2-) + N(1)-(5-phospho-D-ribosyl)glycinamide(1-)  (intracellular)
   Genes: ACPL_6226 or ACPL_896 or ACPL_897
   KEGG R04325

14. 10-Formyltetrahydrofolate:5'-phosphoribosyl-5-amino-4-imidazolecarboxamide formyltransferase, EC 2.1.2.3
   10-formyltetrahydrofolate(2-) + 5-amino-1-(5-phospho-D-ribosyl)imidazole-4-carboxamide(2-) <=> 5-formamido-1-(5-phospho-D-ribosyl)imidazole-4-carboxamide(2-) + (6S)-5,6,7,8-tetrahydrofolate  (intracellular)
   Genes: ACPL_897 or ACPL_6226 or ACPL_896
   KEGG R04560

15. 5,10-Methylenetetrahydrofolate:glycine hydroxymethyltransferase, EC 2.1.2.1
   (6R)-5,10-methylenetetrahydrofolate + H2O + glycine <=> L-serine + (6S)-5,6,7,8-tetrahydrofolate  (intracellular)
   Genes: ACPL_609 or ACPL_7454 or ACPL_1621 or ACPL_4517
   KEGG R00945

16. S-aminomethyldihydrolipoylprotein:(6S)-tetrahydrofolate aminomethyltransferase (ammonia-forming), EC 2.1.2.10
   NH4(+) + dihydrolipoylprotein + (6R)-5,10-methylenetetrahydrofolate <=> (6S)-5,6,7,8-tetrahydrofolate + S(8)-aminomethyldihydrolipoylprotein  (intracellular)
   Genes: ACPL_1621 or ACPL_4517 or ACPL_609 or ACPL_7454
   KEGG R04125

17. 10-Formyltetrahydrofolate amidohydrolase, EC 3.5.1.10
   H2O + 10-formyltetrahydrofolate(2-) <=> H(+) + formate + (6S)-5,6,7,8-tetrahydrofolate  (intracellular)
   Genes: ACPL_2087
   KEGG R00944

18. Formate:tetrahydrofolate ligase (ADP-forming), EC 3.5.4.9, 6.3.4.3
   ATP + formate + (6S)-5,6,7,8-tetrahydrofolate <=> 10-formyltetrahydrofolate(2-) + ADP + phosphate  (intracellular)
   Genes: ACPL_6226 or ACPL_896 or ACPL_897
   KEGG R00943

19. 5,10-Methenyltetrahydrofolate 5-hydrolase (decyclizing), EC 3.5.4.9, 6.3.4.3
   H2O + (6R)-5,10-methenyltetrahydrofolate <=> H(+) + 10-formyltetrahydrofolate(2-)  (intracellular)
   Genes: ACPL_7100
   KEGG R01655

20. 10-Formyltetrahydrofolate:L-methionyl-tRNA N-formyltransferase, EC 2.1.2.9
   (6S)-5,6,7,8-tetrahydrofolate + N-formylmethionyl-tRNA(fMet) <=> 10-formyltetrahydrofolate(2-) + Met-tRNA(Met)  (intracellular)
   Genes: ACPL_6463
   KEGG R03940

21. 5,6,7,8-tetrahydrofolate:NADP+ oxidoreductase, EC 1.5.1.3
   2 H(+) + 2 NADPH + folate <=> 2 NADP(+) + (6S)-5,6,7,8-tetrahydrofolate  (intracellular)
   Genes: ACPL_7079
   KEGG R00940

22. 5,10-methylenetetrahydrofolate:NADP+ oxidoreductase, EC 1.5.1.5
   (6R)-5,10-methylenetetrahydrofolate + NADP(+) <=> (6R)-5,10-methenyltetrahydrofolate + NADPH  (intracellular)
   Genes: ACPL_7100
   KEGG R01220

23. 5-Formyltetrahydrofolate cyclo-ligase (ADP-forming), EC 6.3.3.2
   H(+) + ATP + 5-Formyltetrahydrofolate <=> H(+) + (6R)-5,10-methenyltetrahydrofolate + ADP + phosphate  (intracellular)
   Genes: ACPL_7813
   KEGG R02301

24. S-Aminomethyldihydrolipoylprotein:(6S)-tetrahydrofolate aminomethyltransferase (ammonia-forming), EC 2.1.2.10
   H2O + (6R)-5,10-methenyltetrahydrofolate <=> H(+) + 5-Formyltetrahydrofolate  (intracellular)
   Genes: ACPL_1621 or ACPL_4517
   KEGG R02300

25. 5,10-Methylenetetrahydrofolate:D-alanine 2-hydroxymethyltransferase, EC 2.1.2.7
   D-alanine zwitterion + (6R)-5,10-methylenetetrahydrofolate + H2O <=> 2-methylserine zwitterion + (6S)-5,6,7,8-tetrahydrofolate  (intracellular)
   Genes: ACPL_1621 or ACPL_4517 or ACPL_609 or ACPL_7454
   KEGG R01225

Genes: ACPL_6226, ACPL_896, ACPL_897, ACPL_7080, ACPL_609, ACPL_7454, ACPL_1621, ACPL_4517, ACPL_1947, ACPL_2087, ACPL_7079, ACPL_1709, ACPL_7100, ACPL_7813, ACPL_6463